One subsystem of NM10 (wtscott31/megasphaera-mjr8396c-gem), a genome-scale metabolic model of an organism or community that the file does not name: 5 reactions and 2 genes.

reaction | equation | compartment | EC | gene rule | PMID
glutamine racemase | L-Glutamine <-> D-Glutamine | cytosol | 5.1.1.10, 5.1.1.1 | APHY01000046_1_25 or APHY01000082_1_2 | -
serine racemase | L-Serine <-> D-Serine | cytosol | 5.1.1.10, 5.1.1.1 | APHY01000046_1_25 or APHY01000082_1_2 | -
ornithine racemase | Ornithine <-> D-Ornithine | cytosol | 5.1.1.10, 5.1.1.1 | APHY01000046_1_25 or APHY01000082_1_2 | -
2-Amino-3-mercaptopropionic acid racemase | L-Cysteine <-> D-Cysteine | cytosol | 5.1.1.10, 5.1.1.1 | APHY01000046_1_25 or APHY01000082_1_2 | -
amino-acid racemase | L-Amino acid <-> D-Amino acid | cytosol | 5.1.1.10, 5.1.1.1 | APHY01000046_1_25 or APHY01000082_1_2 | -

Subsystem: staphyloferrin A biosynthesis